Reactions with no subsystem in Pseudomonas putida KT2440 (part 1 of 4)
Subsystem of iFLAV (SBGlab/iFLAV), a genome-scale metabolic model of Pseudomonas putida KT2440. It holds 638 reactions and 304 genes.

1. phosphoadenylyl selenate reductase thioredoxin
   3_phosphoadenylylselenate + Reduced_thioredoxin -> 2 H + Adenosine 3 5 bisphosphate + selenite + Oxidized_thioredoxin  (cytosol)
   Genes: (PP_2328 and PP_5215) or (PP_2328 and PP_5069) or (PP_2328 and PP_0510)

2. alcohol dehydrogenase forward rxn ethanol acetaldehyde
   Ethanol + Pyrroloquinoline_quinone -> Acetaldehyde + Reduced pyrroloquinoline quinone  (periplasm)
   Genes: PP_2674

3. aldehyde dehydrogenase phenylacetaldehyde NAD
   H2O + Nicotinamide adenine dinucleotide + Phenylacetaldehyde -> 2 H + Nicotinamide adenine dinucleotide reduced + Phenylacetic_acid  (cytosol)
   Genes: PP_2680 or (PP_3463 and PP_3464 and PP_3465)

4. aminopeptidase Gly Gly
   Glycylglycine + H2O -> 2 Glycine  (cytosol)
   Genes: PP_0980 or PP_2017

5. Biomass P putida KT2440 aa DNA RNA ATP murein FA ions
   0.000223 10_Formyltetrahydrofolate [cytosol] + 0.000223 2Fe 2S iron sulfur cluster [cytosol] + 0.000223 4Fe 4S iron sulfur cluster [cytosol] + 0.000223 5_Methyltetrahydrofolate [cytosol] + 0.000279 Acetyl_CoA [cytosol] + 0.59827 L_Alanine [cytosol] + 0.000223 S Adenosyl L methionine [cytosol] + 0.35425 L_Arginine [cytosol] + 0.15893 L_Asparagine [cytosol] + 0.28469 L_Aspartate [cytosol] + 46.9189 ATP [cytosol] + 0.000223 Biotinyl 5 AMP [cytosol] + 0.004226 Calcium [cytosol] + 0.000223 chorismate [cytosol] + 0.004226 Chloride [cytosol] + 0.000167 Coenzyme_A [cytosol] + 0.002817 Co2 [cytosol] + 0.15978 CTP [cytosol] + 0.002817 Cu2 [cytosol] + 0.055652 L_Cysteine [cytosol] + 0.010804 dATP [cytosol] + 0.01721 dCTP [cytosol] + 0.017423 dGTP [cytosol] + 0.010854 dTTP [cytosol] + 0.000223 Flavin adenine dinucleotide oxidized [cytosol] + 0.00634 Fe2 [cytosol] + 0.00634 Fe3 [cytosol] + 0.25151 L_Glutamine [cytosol] + 0.30181 L_Glutamate [cytosol] + 0.43131 Glycine [cytosol] + 0.2107 GTP [cytosol] + 41.3974 H2O [cytosol] + 0.000223 Heme_O [cytosol] + 0.12629 L_Histidine [cytosol] + 0.24455 L_Isoleucine [cytosol] + 0.15851 potassium [cytosol] + 0.62877 L_Leucine [cytosol] + 3e-06 lipoate protein bound [cytosol] + 0.18034 L_Lysine [cytosol] + 3.1e-05 Malonyl_CoA [cytosol] + 0.12201 L_Methionine [cytosol] + 0.007044 magnesium [cytosol] + 0.000223 5 10 Methylenetetrahydrofolate [cytosol] + 0.002817 Molybdate [cytosol] + 0.012699 two disacharide linked murein units pentapeptide crosslinked tetrapeptide A2pm D ala middle of chain [periplasm] + 0.003522 Sodium [cytosol] + 0.001786 Nicotinamide adenine dinucleotide [cytosol] + 4.4e-05 Nicotinamide adenine dinucleotide reduced [cytosol] + 0.000111 Nicotinamide adenine dinucleotide phosphate [cytosol] + 0.000335 Nicotinamide adenine dinucleotide phosphate reduced [cytosol] + 0.010567 Ammonium [cytosol] + 0.002817 nickel [cytosol] + 0.00858 phosphatidylethanolamine dihexadecanoyl n C160 [cytosol] + 0.042623 phosphatidylethanolamine dihexadec 9enoyl n C161 [cytosol] + 0.002855 phosphatidylethanolamine dioctadecanoyl n C180 [cytosol] + 0.019426 phosphatidylethanolamine dioctadec 11 enoyl n C181 [cytosol] + 0.004743 Phosphatidylglycerol dihexadecanoyl n C160 [cytosol] + 0.023561 Phosphatidylglycerol dihexadec 9 enoyl n C161 [cytosol] + 0.001578 Phosphatidylglycerol dioctadecanoyl n C180 [cytosol] + 0.010738 Phosphatidylglycerol dioctadec 11 enoyl n C181 [cytosol] + 0.19104 L_Phenylalanine [cytosol] + 0.000223 Protoheme [cytosol] + 0.011635 phospho 6 heptosyl 1 3 ethanolaminephosphate 2 phospho 4 heptosyl 1 5 kdo2 lipidA [cytosol] + 0.26328 L_Proline [cytosol] + 0.03327 Putrescine [cytosol] + 0.000223 Pyridoxal 5 phosphate [cytosol] + 0.000223 Ubiquinol_8 [cytosol] + 0.000223 Riboflavin [cytosol] + 0.30127 L_Serine [cytosol] + 0.000223 Siroheme [cytosol] + 0.003522 Sulfate [cytosol] + 9.8e-05 Succinyl_CoA [cytosol] + 0.000223 5 6 7 8 Tetrahydrofolate [cytosol] + 0.25632 L_Threonine [cytosol] + 0.077592 L_Tryptophan [cytosol] + 0.13592 L_Tyrosine [cytosol] + 5.5e-05 Undecaprenyl_diphosphate [cytosol] + 0.14322 UTP [cytosol] + 0.38903 L_Valine [cytosol] + 0.002817 Zinc [cytosol] -> 46.7502 ADP [cytosol] + 46.7502 H [cytosol] + 46.7467 Phosphate [cytosol] + 0.73868 Diphosphate [cytosol]

6. Biomass P putida KT2440 aa DNA RNA ATP murein FA ions soluble
   0.000223 10_Formyltetrahydrofolate [cytosol] + 0.000223 2Fe 2S iron sulfur cluster [cytosol] + 0.000223 4Fe 4S iron sulfur cluster [cytosol] + 0.000223 5_Methyltetrahydrofolate [cytosol] + 0.000279 Acetyl_CoA [cytosol] + 0.000223 Adenosylcobalamin [cytosol] + 0.59827 L_Alanine [cytosol] + 0.000223 S Adenosyl L methionine [cytosol] + 0.35425 L_Arginine [cytosol] + 0.15893 L_Asparagine [cytosol] + 0.28469 L_Aspartate [cytosol] + 46.9189 ATP [cytosol] + 0.000223 bis molybdopterin guanine dinucleotide [cytosol] + 0.000223 Biotinyl 5 AMP [cytosol] + 0.004226 Calcium [cytosol] + 0.000223 chorismate [cytosol] + 0.004226 Chloride [cytosol] + 1.8e-05 cardiolipin tetratetradecanoyl n C140 [periplasm] + 0.000578 cardiolipin tetrahexadecanoyl n C160 [periplasm] + 0.002873 cardiolipin tetrahexadec 9 enoyl n C161 [periplasm] + 0.000192 cardiolipin tetraoctadecanoyl n C180 [periplasm] + 0.001309 cardiolipin tetraoctadec 11 enoyl n C181 [periplasm] + 0.000167 Coenzyme_A [cytosol] + 0.002817 Co2 [cytosol] + 0.00041 cyclopropane phosphatidylethanolamine dihexadec 9 10 cyclo anoyl n C160 cyclo [cytosol] + 0.000226 cyclopropane phosphatidylglycerol dihexadec 9 10 cyclo anoyl n C160 cyclo [cytosol] + 0.15978 CTP [cytosol] + 0.002817 Cu2 [cytosol] + 0.055652 L_Cysteine [cytosol] + 0.010804 dATP [cytosol] + 0.01721 dCTP [cytosol] + 0.017423 dGTP [cytosol] + 0.010854 dTTP [cytosol] + 0.000223 Flavin adenine dinucleotide oxidized [cytosol] + 0.00634 Fe2 [cytosol] + 0.00634 Fe3 [cytosol] + 0.25151 L_Glutamine [cytosol] + 0.30181 L_Glutamate [cytosol] + 0.43131 Glycine [cytosol] + 0.000223 Reduced_glutathione [cytosol] + 0.2107 GTP [cytosol] + 41.3974 H2O [cytosol] + 0.000223 Heme_O [cytosol] + 0.12629 L_Histidine [cytosol] + 0.24455 L_Isoleucine [cytosol] + 0.15851 potassium [cytosol] + 0.62877 L_Leucine [cytosol] + 0.000223 lipoate protein bound [cytosol] + 0.008696 Lipopolysacharide LPS from P putida KT2440 [extracellular space] + 0.18034 L_Lysine [cytosol] + 3.1e-05 Malonyl_CoA [cytosol] + 0.12201 L_Methionine [cytosol] + 0.007044 magnesium [cytosol] + 0.000223 5 10 Methylenetetrahydrofolate [cytosol] + 0.002817 Mn2 [cytosol] + 0.002817 Molybdate [cytosol] + 0.000223 molybdopterin guanine dinucleotide [cytosol] + 0.001979 two linked disacharide tripeptide murein units uncrosslinked middle of chain [periplasm] + 0.000326 two disacharide linked murein units tripeptide crosslinked tetrapeptide A2pm D ala middle of chain [periplasm] + 0.007917 two linked disacharide tetrapeptide murein units uncrosslinked middle of chain [periplasm] + 0.002941 two disacharide linked murein units tetrapeptide corsslinked tetrapeptide A2pm D ala middle of chain [periplasm] + 6.6e-05 three disacharide linked murein units tetrapeptide crosslinked tetrapeptide A2pm D ala tetrapeptide corsslinked tetrapeptide A2pm D ala middle of chain [periplasm] + 0.003522 Sodium [cytosol] + 0.001786 Nicotinamide adenine dinucleotide [cytosol] + 4.4e-05 Nicotinamide adenine dinucleotide reduced [cytosol] + 0.000111 Nicotinamide adenine dinucleotide phosphate [cytosol] + 0.000335 Nicotinamide adenine dinucleotide phosphate reduced [cytosol] + 0.010567 Ammonium [cytosol] + 0.002817 nickel [cytosol] + 0.000251 phosphatidylethanolamine ditetradecanoyl n C140 [cytosol] + 0.007882 phosphatidylethanolamine dihexadecanoyl n C160 [cytosol] + 0.039155 phosphatidylethanolamine dihexadec 9enoyl n C161 [cytosol] + 0.002622 phosphatidylethanolamine dioctadecanoyl n C180 [cytosol] + 0.017845 phosphatidylethanolamine dioctadec 11 enoyl n C181 [cytosol] + 0.000138 Phosphatidylglycerol ditetradecanoyl n C140 [cytosol] + 0.004354 Phosphatidylglycerol dihexadecanoyl n C160 [cytosol] + 0.021632 Phosphatidylglycerol dihexadec 9 enoyl n C161 [cytosol] + 0.001449 Phosphatidylglycerol dioctadecanoyl n C180 [cytosol] + 0.009859 Phosphatidylglycerol dioctadec 11 enoyl n C181 [cytosol] + 0.19104 L_Phenylalanine [cytosol] + 0.000223 Protoheme [cytosol] + 0.000223 Reduced pyrroloquinoline quinone [cytosol] + 0.26328 L_Proline [cytosol] + 0.03327 Putrescine [cytosol] + 0.000223 Pyridoxal 5 phosphate [cytosol] + 0.000223 Pyoverdine p putida specific [extracellular space] + 0.000223 Ubiquinol_8 [cytosol] + 0.000223 Riboflavin [cytosol] + 0.30127 L_Serine [cytosol] + 0.000223 Siroheme [cytosol] + 0.003522 Sulfate [cytosol] + 9.8e-05 Succinyl_CoA [cytosol] + 0.000223 5 6 7 8 Tetrahydrofolate [cytosol] + 0.000223 Tetrahydromonapterin [cytosol] + 0.000223 Thiamine_diphosphate [cytosol] + 0.25632 L_Threonine [cytosol] + 0.077592 L_Tryptophan [cytosol] + 0.13592 L_Tyrosine [cytosol] + 5.5e-05 Undecaprenyl_diphosphate [cytosol] + 0.14322 UTP [cytosol] + 0.38903 L_Valine [cytosol] + 0.002817 Zinc [cytosol] -> 46.7502 ADP [cytosol] + 46.7502 H [cytosol] + 46.7467 Phosphate [cytosol] + 0.73868 Diphosphate [cytosol]

7. L allo Threonine Aldolase
   L Allo threonine <-> Acetaldehyde + Glycine  (cytosol)
   Genes: PP_0321

8. aminopeptidase Gly Phe
   Glycyl L phenylalanin + H2O -> Glycine + L_Phenylalanine  (cytosol)
   Genes: PP_2017 or PP_0980

9. Phenylalanine ammonia-Lyase (trans_Cinnamate)
   L_Phenylalanine -> trans_Cinnamate + Ammonium  (cytosol)
   Genes: Q3IWB0 or P11544 or P35510

10. Trans-cinnamate 4-monooxygenase (trans_4_Hydroxycinnamate)
   trans_Cinnamate + O2 + Nicotinamide adenine dinucleotide phosphate reduced + H -> trans 4 Hydroxycinnamate + Nicotinamide adenine dinucleotide phosphate + H2O  (cytosol)
   Genes: (P92994 and P16603) or (O81928 and P16603) or (Q04468 and P16603)

11. 4-hydroxyphenylacetate-3-monooxygenase oxygenase 1 (3_4_Dihydroxy_trans_cinnamate)
   trans 4 Hydroxycinnamate + Flavin adenine dinucleotide reduced + O2 -> 3 4 Dihydroxy trans cinnamate + Flavin adenine dinucleotide oxidized + H2O  (cytosol)
   Genes: Q57160

12. feruloyl coenzyme A synthetase AMP forming (Caffeoyl_CoA)
   3 4 Dihydroxy trans cinnamate + ATP + Coenzyme_A -> AMP + Caffeoyl_CoA + Diphosphate  (cytosol)
   Genes: Q88HK0 or Q42524

13. Chalcone Synthase 2 (Eriodictyol chalcone)
   Caffeoyl_CoA + 3 Malonyl_CoA + 2 H -> Eriodictyol_chalcone + 3 CO2 + 4 Coenzyme_A  (cytosol)
   Genes: I4DH96

14. acetoacetyl CoA synthetase
   Acetoacetate + ATP + Coenzyme_A -> Acetoacetyl_CoA + AMP + Diphosphate  (cytosol)
   Genes: PP_3071

15. acetoin dehydrogenase
   R Acetoin + Coenzyme_A + Nicotinamide adenine dinucleotide -> Acetaldehyde + Acetyl_CoA + H + Nicotinamide adenine dinucleotide reduced  (cytosol)
   Genes: PP_0555 and PP_0554 and PP_0553 and PP_0556

16. acetyl CoA carboxylase (Malonyl_CoA)
   Acetyl_CoA + ATP + Bicarbonate -> ADP + H + Malonyl_CoA + Phosphate  (cytosol)
   Genes: Q88MG4

17. Chalcone synthase 1 (Naringenin_chalcone)
   4 Coumaroyl CoA + 3 Malonyl_CoA + 3 H -> Naringenin_chalcone + 3 CO2 + 4 Coenzyme_A  (cytosol)
   Genes: Q9FUB7 or Q9SBL7 or P54157 or Q9MBF0 or Q9FEY5

18. oxoglutarate dehydrogenase dihydrolipoamide S succinyltransferase reversible
   Coenzyme_A + S_Succinyldihydrolipoamide <-> Dihydrolipoamide + Succinyl_CoA  (cytosol)
   Genes: PP_4188

19. fatty acid CoA ligase decanoate
   ATP + Coenzyme_A + Decanoate n C100 -> AMP + Decanoyl CoA n C100CoA + Diphosphate  (cytosol)
   Genes: PP_4549 or PP_4550

20. fatty acid CoA ligase dodecanoate
   ATP + Coenzyme_A + Dodecanoate n C120 -> AMP + Dodecanoyl CoA n C120CoA + Diphosphate  (cytosol)
   Genes: PP_4549 or PP_4550

21. fatty acid CoA ligase tetradecenoate
   ATP + Coenzyme_A + tetradecenoate n C141 -> AMP + Diphosphate + Tetradecenoyl CoA n C141CoA  (cytosol)
   Genes: PP_4549 or PP_4550

22. tetradecenoyl coa cis trans isomerization
   Tetradecenoyl CoA n C141CoA -> trans Tetradec 2 enoyl CoA  (cytosol)
   Genes: PP_2136

23. fatty acid CoA ligase hexadecenoate
   ATP + Coenzyme_A + Hexadecenoate n C161 -> AMP + Hexadecenoyl CoA n C161CoA + Diphosphate  (cytosol)
   Genes: PP_4549 or PP_4550

24. fatty acid CoA ligase
   ATP + Coenzyme_A + vaccenic_acid -> AMP + Diphosphate + vaccenyl coenzyme A  (cytosol)
   Genes: PP_4549 or PP_4550

25. fatty acid CoA thioesterase vaccenic acic
   H2O + vaccenyl coenzyme A -> Coenzyme_A + H + vaccenic_acid  (cytosol)
   Genes: PP_4762

26. fatty acid CoA ligase
   ATP + Coenzyme_A + linoleic acid all cis C182 n 6 -> AMP + linoleic coenzyme A + Diphosphate  (cytosol)
   Genes: PP_4549 or PP_4550

27. fatty acid CoA thioesterase linoleic acid
   H2O + linoleic coenzyme A -> Coenzyme_A + H + linoleic acid all cis C182 n 6  (cytosol)
   Genes: PP_4762

28. fatty acid CoA ligase heptanoate
   ATP + Coenzyme_A + heptanoate -> AMP + Heptanoyl_CoA + Diphosphate  (cytosol)
   Genes: PP_4549 or PP_4550

29. fatty acid CoA ligase octanoate
   ATP + Coenzyme_A + octanoate n C80 -> AMP + Octanoyl CoA n C80CoA + Diphosphate  (cytosol)
   Genes: PP_4549 or PP_4550

30. 3 ketoacyl CoA thiolase
   3 Oxohexanoyl CoA + Coenzyme_A -> Acetyl_CoA + Butanoyl_CoA  (cytosol)
   Genes: PP_2137 or PP_2215

31. Phenylpropanoid acetyltransferase 1 (Coniferyl_acetate)
   Coniferol + Acetyl_CoA -> Coniferyl_acetate + Coenzyme_A  (cytosol)
   Genes: P40353

32. 3 ketoacyl CoA thiolase
   3 Oxooctanoyl CoA + Coenzyme_A -> Acetyl_CoA + Hexanoyl CoA n C60CoA  (cytosol)
   Genes: PP_2137 or PP_2215

33. Phenylpropanoid acetyltransferase 2 (Coumaryl_acetate)
   4-coumaryl_alcohol + Acetyl_CoA -> Coumaryl_acetate + Coenzyme_A  (cytosol)
   Genes: P40353

34. Trans-anol synthase 1 (Trans-anol)
   Coumaryl_acetate + Nicotinamide adenine dinucleotide phosphate reduced -> Nicotinamide adenine dinucleotide phosphate + Acetate + Trans-anol  (cytosol)
   Genes: B8RCD2

35. Phenylpropanoid methyltransferase 5 (Trans-anethole)
   S Adenosyl L methionine + Trans-anol -> S Adenosyl L homocysteine + Trans-anethole + H  (cytosol)
   Genes: B8RCD3

36. cytosine 5 methyltransferase
   S Adenosyl L methionine + Cytosine <-> 5_Methylcytosine + S Adenosyl L homocysteine + H  (cytosol)
   Genes: PP_3989

37. 3 ketoacyl CoA thiolase
   3 Oxodecanoyl CoA + Coenzyme_A -> Acetyl_CoA + Octanoyl CoA n C80CoA  (cytosol)
   Genes: PP_2137 or PP_2215

38. 3 ketoacyl CoA thiolase
   3 Oxododecanoyl CoA + Coenzyme_A -> Acetyl_CoA + Decanoyl CoA n C100CoA  (cytosol)
   Genes: PP_2137 or PP_2215

39. 3 ketoacyl CoA thiolase
   3 Oxotetradecanoyl CoA + Coenzyme_A -> Acetyl_CoA + Dodecanoyl CoA n C120CoA  (cytosol)
   Genes: PP_2137 or PP_2215

40. 3 ketoacyl CoA thiolase
   3 Oxohexadecanoyl CoA + Coenzyme_A -> Acetyl_CoA + Tetradecanoyl CoA n C140CoA  (cytosol)
   Genes: PP_2137 or PP_2215

41. 3 ketoacyl CoA thiolase
   3 Oxooctadecanoyl CoA + Coenzyme_A -> Acetyl_CoA + Palmitoyl CoA n C160CoA  (cytosol)
   Genes: PP_2137 or PP_2215

42. acetyl CoA C acyltransferase 3 oxovaleryl CoA
   3 Ocopentanoyl CoA + Coenzyme_A -> Acetyl_CoA + Propanoyl_CoA  (cytosol)
   Genes: PP_2137 or PP_2215

43. feruloyl coenzyme A synthetase AMP forming  (Feruloyl_CoA)
   ATP + Coenzyme_A + Ferulate -> AMP + Feruloyl_CoA + Diphosphate  (cytosol)
   Genes: Q88HK0 or O69140 or Q42524

44. Feruloyl-CoA reductase (Coniferyl_aldehyde)
   Feruloyl_CoA + Nicotinamide adenine dinucleotide phosphate reduced + H -> Coniferyl_aldehyde + Coenzyme_A + Nicotinamide adenine dinucleotide phosphate  (cytosol)
   Genes: Q9S9N9

45. feruloyl coenzyme A synthetase AMP forming (4_Coumaroyl_CoA)
   trans 4 Hydroxycinnamate + ATP + Coenzyme_A -> 4 Coumaroyl CoA + AMP + Diphosphate  (cytosol)
   Genes: Q88HK0 or O69140 or Q42524

46. Trihydroxystilbene synthase (Resveratrol)
   4 Coumaroyl CoA + 3 Malonyl_CoA + 3 H -> Trans_resveratrol + 4 CO2 + 4 Coenzyme_A  (cytosol)
   Genes: P28343 or P51069

47. Cinnamate:CoA ligase (Cinnamoyl_CoA)
   trans_Cinnamate + ATP + Coenzyme_A -> Cinnamoyl_CoA + AMP + Diphosphate  (cytosol)
   Genes: Q42524 or Q9KHL1

48. Pinocembrin-chalcone synthase (Pinocembrin_chalcone)
   Cinnamoyl_CoA + 3 Malonyl_CoA + 3 H -> Pinocembrin_chalcone + 3 CO2 + 4 Coenzyme_A  (cytosol)
   Genes: Q9SBL7 or Q9MBF0

49. Shikimate O-hydroxycinnamoyltransferase 2 (Shikimate)
   5-O-caffeoylshikimate + Coenzyme_A -> Caffeoyl_CoA + Shikimate  (cytosol)
   Genes: Q8GSM7 or A4ZKI0

50. Caffeoyl-Coa reductase (Caffealdehyde)
   Caffeoyl_CoA + Nicotinamide adenine dinucleotide phosphate reduced + H -> Caffealdehyde + Coenzyme_A + Nicotinamide adenine dinucleotide phosphate  (cytosol)
   Genes: Q9S9N9

51. Phenylpropanoid alcohol dehydrogenase 4
   Caffealdehyde + Nicotinamide adenine dinucleotide phosphate reduced + H -> Caffeyl_alcohol + Nicotinamide adenine dinucleotide phosphate  (cytosol)
   Genes: O49482

52. Quinate O-hydroxycinnamoyltransferase 2 (Quinate)
   5-O-caffeoyl-D-quinate + Coenzyme_A -> Caffeoyl_CoA + Quinate  (cytosol)
   Genes: Q8GSM7 or A4ZKM4

53. Caffeoyl-Coa O-methyltransferase (Feruloyl_CoA)
   S Adenosyl L methionine + Caffeoyl_CoA -> Feruloyl_CoA + S Adenosyl L homocysteine + H  (cytosol)
   Genes: Q6YI95 or Q9XGP7 or Q9C9W4 or G1UH84

54. Anthocyanin 3,5-di-O-β-D-glucoside aromatic acyltransferase 4 (Cyanidin_3-glucoside_5-caffeoylglucoside)
   Caffeoyl_CoA + Cyanidin_3,5-di-O-beta-D-glucoside -> Cyanidin 3-glucoside 5-caffeoylglucoside + Coenzyme_A  (cytosol)
   Genes: Q9ZWR8

55. Anthocyanin 3,5-di-O-β-D-glucoside aromatic acyltransferase 5 (Delphinidin_3-glucoside_5-caffeoylglucoside)
   Caffeoyl_CoA + Delphinidin_3,5-di-O-beta-D-glucoside -> Delphinidin 3-glucoside 5-caffeoylglucoside + Coenzyme_A  (cytosol)
   Genes: Q9ZWR8

56. Anthocyanin 3’ Glycosyltransferase 1 (Albireodelphin)
   UDPglucose + Delphinidin 3-glucoside 5-caffeoylglucoside <-> Albireodelphin + UDP + H  (cytosol)
   Genes: Q8H0F2

57. Anthocyanin 3,5-di-O-β-D-glucoside aromatic acyltransferase 6 (Pelargonidin_3-glucoside_5-caffeoylglucoside)
   Caffeoyl_CoA + Pelargonidin_3,5-di-O-beta-D-glucoside -> Pelargonidin 3-glucoside 5-caffeoylglucoside + Coenzyme_A  (cytosol)
   Genes: Q9ZWR8

58. Anthocyanin 3-O-glucoside acyltransferase 3 (Cyanidin_3-(6’caffeoylglucoside))
   Caffeoyl_CoA + Cyanidin_3-O-glucoside -> Cyanidin_3-(6'caffeoylglucoside) + Coenzyme_A  (cytosol)
   Genes: Q9MBC1

59. Anthocyanin 3-O-glucoside acyltransferase 4 (Bisdemalonylsalvianin)
   Caffeoyl_CoA + Pelargonidin_3,5-di-O-beta-D-glucoside -> Bisdemalonylsalvianin + Coenzyme_A  (cytosol)
   Genes: Q9MBC1

60. Anthocyanidin 3,5-di-O-beta-D-glucoside malonyltransferase 2 (Monodemalonylsalvianin)
   Malonyl_CoA + Bisdemalonylsalvianin -> Monodemalonylsalvianin + Coenzyme_A  (cytosol)
   Genes: Q8W1W9

61. Anthocyanidin 3,5-di-O-beta-D-glucoside malonyltransferase 3 (Salvianin)
   Malonyl_CoA + Monodemalonylsalvianin -> Salvianin + Coenzyme_A  (cytosol)
   Genes: Q6TXD2

62. Anthocyanin 3-O-glucoside acyltransferase 6 (Pelargonidin_3-(6'caffeoylglucoside))
   Caffeoyl_CoA + Pelargonidin_3-O-glucoside -> Pelargonidin_3-(6'caffeoylglucoside) + Coenzyme_A  (cytosol)
   Genes: Q9MBC1

63. Anthocyanin 3-O-glucoside acyltransferase 7 (Delphinidin 3-O-beta-D-glucoside 5-O-(6-coumaroyl-beta-D-glucoside))
   Caffeoyl_CoA + Delphinidin_3,5-di-O-beta-D-glucoside -> Delphinidin 3-O-beta-D-glucoside 5-O-(6-coumaroyl-beta-D-glucoside) + Coenzyme_A  (cytosol)
   Genes: Q9MBC1

64. Anthocyanin 3-O-glucoside acyltransferase 9 (Delphinidin_3-(6’caffeoylglucoside))
   Caffeoyl_CoA + Delphinidin_3-O-glucoside -> Delphinidin_3-(6'caffeoylglucoside) + Coenzyme_A  (cytosol)
   Genes: Q9MBC1

65. Quinate O-hydroxycinnamoyltransferase 1 (Trans-5-O-(4-coumaroyl)-D-quinate)
   4 Coumaroyl CoA + Quinate -> Trans-5-O-(4-coumaroyl)-D-quinate + Coenzyme_A  (cytosol)
   Genes: Q8GSM7 or A4ZKM4

66. Coumaroylquinate 3'-monooxygenase (5-O-caffeoyl-D-quinate)
   Trans-5-O-(4-coumaroyl)-D-quinate + O2 + Nicotinamide adenine dinucleotide phosphate reduced + H -> 5-O-caffeoyl-D-quinate + Nicotinamide adenine dinucleotide phosphate + H2O  (cytosol)
   Genes: (O22203 and P16603) or (Q2Q093 and P16603)

67. Shikimate O-hydroxycinnamoyltransferase 1 (Trans-5-O-(4-coumaroyl)shikimate)
   4 Coumaroyl CoA + Shikimate -> Trans-5-O-(4-coumaroyl)shikimate + Coenzyme_A  (cytosol)
   Genes: Q8GSM7 or A4ZKI0

68. Coumaroylshikimate 3'-monooxygenase (5-O-caffeoylshikimate)
   Trans-5-O-(4-coumaroyl)shikimate + O2 + Nicotinamide adenine dinucleotide phosphate reduced + H -> 5-O-caffeoylshikimate + Nicotinamide adenine dinucleotide phosphate + H2O  (cytosol)
   Genes: (O22203 and P16603) or (Q2Q093 and P16603) or (Q2Q094 and P16603)

69. Chalcone isomerase 2 ((2S)-pinocembrin)
   Pinocembrin_chalcone -> (2S)-pinocembrin + H  (cytosol)
   Genes: P28012 or Q43056

70. Flavanone-3-dioxigenase 3 ((+)-pinobanksin)
   (2S)-pinocembrin + 2_Oxoglutarate + O2 -> (+)-pinobanksin + Succinate + CO2  (cytosol)
   Genes: Q07353

71. Flavonol synthase 4 (Galangin)
   (+)-pinobanksin + 2_Oxoglutarate + O2 -> Galangin + Succinate + CO2 + H2O  (cytosol)
   Genes: Q9ZWQ9

72. Flavonol 7 Glucosyltransferase 7 (Galangin 7-O-glucoside)
   UDPglucose + Galangin <-> Galangin_7-O-glucoside + UDP + H  (cytosol)
   Genes: D9WD34 or Q54387

73. Flavonoid dimethylallyltransferase 26 (Glepidotin_A)
   Dimethylallyl_diphosphate + Galangin -> Glepidotin_A + Diphosphate  (cytosol)
   Genes: A0A6A5NNP7

74. Flavonol galactosyltransferase 5 (Galangin_3-galactoside)
   UDPgalactose + Galangin <-> Galangin_3-galactoside + UDP + H  (cytosol)
   Genes: Q9SBQ8

75. Chrysin synthase (Chrysin)
   (2S)-pinocembrin + 2_Oxoglutarate + O2 -> Chrysin + Succinate + CO2 + H2O  (cytosol)
   Genes: Q7XZQ8 or Q9SSX5

76. Flavone-6-hydroxylase 2 (Baicalein)
   Chrysin + O2 + Nicotinamide adenine dinucleotide phosphate reduced + 2 H -> Baicalein + Nicotinamide adenine dinucleotide phosphate + H2O  (cytosol)
   Genes: A0A286RS91 and P16603

77. Flavone 7 Glucosyltransferase 6 (Oroxin_A)
   UDPglucose + Baicalein <-> Oroxin_A + UDP + H  (cytosol)
   Genes: Q9SXF2 or Q9SMG6 or Q65JC2 or D9WD34

78. Flavonoid 5 Glucosyltransferase 14 (Baicalein_5-O-glucoside)
   UDPglucose + Baicalein <-> Baicalein_5-O-glucoside + UDP + H  (cytosol)
   Genes: Q9SMG6

79. Flavone 7 Glucuronyltransferase 5 (Baicalin)
   UDP-alpha-D-glucuronate + Baicalein <-> Baicalin + UDP + H  (cytosol)
   Genes: B2BH32

80. Flavonoid 7-O-methyltransferase 11 (Baicalein_7-methyl ether)
   S Adenosyl L methionine + Baicalein -> Baicalein 7-methyl ether + S Adenosyl L homocysteine  (cytosol)
   Genes: E0ADY2

81. Flavone 6 Methyltransferase 4 (Oroxylin_A)
   S Adenosyl L methionine + Baicalein -> Oroxylin_A + S Adenosyl L homocysteine  (cytosol)
   Genes: A0A4D6TIC1

82. Flavone-8-hydroxylase 1 (Norwogonin)
   Chrysin + O2 + Nicotinamide adenine dinucleotide phosphate reduced + 2 H -> Norwogonin + Nicotinamide adenine dinucleotide phosphate + H2O  (cytosol)
   Genes: A0A286RS92 and P16603

83. 8-O-methyltransferase 1 (Wogonin)
   S Adenosyl L methionine + Norwogonin -> Wogonin + S Adenosyl L homocysteine + H  (cytosol)
   Genes: B2CKR1

84. Flavone 7 Glucosyltransferase 5 (Wogonin_7-O-glucoside)
   UDPglucose + Wogonin <-> Wogonin_7-O-glucoside + UDP + H  (cytosol)
   Genes: Q9SXF2

85. Flavone 7 Glucuronyltransferase 3 (Wogonin 7-O-beta-D-glucuronate)
   UDP-alpha-D-glucuronate + Wogonin <-> Wogonin_7-O-beta-D-glucuronate + UDP + H  (cytosol)
   Genes: B2BH32

86. Flavone 7 Glucosyltransferase 7 (Chrysin_7-O-glucoside)
   UDPglucose + Chrysin <-> Chrysin_7-O-glucoside + UDP + H  (cytosol)
   Genes: Q9SXF2 or Q65JC2 or D9WD34 or Q54387

87. Flavonoid 5 Glucosyltransferase 10 (Chrysin_5-O-glucoside)
   UDPglucose + Chrysin <-> Chrysin_5-O-glucoside + UDP + H  (cytosol)
   Genes: D3THI6

88. Flavonoid 7-O-methyltransferase 8 (Chrysin 7-methyl ether)
   S Adenosyl L methionine + Chrysin -> Chrysin 7-methyl ether + S Adenosyl L homocysteine  (cytosol)
   Genes: K0I977 or OM964910

89. Flavonoid dimethylallyltransferase 19 (8-Dimethylallyl_chrysin)
   Dimethylallyl_diphosphate + Chrysin -> 8-Dimethylallyl_chrysin + Diphosphate  (cytosol)
   Genes: U6BPY9

90. Flavonoid dimethylallyltransferase 21 (Cannflavin_B)
   Dimethylallyl_diphosphate + Chrysin -> Cannflavin_B + Diphosphate  (cytosol)
   Genes: A0A455ZLY7

91. Flavonoid Geranyltransferase 9 (Cannflavin_A)
   Geranyl_diphosphate + Chrysin -> Cannflavin_A + Diphosphate  (cytosol)
   Genes: A0A455ZLY7

92. Flavone 7 Rhamnosyltransferase 2 (Chrysin_7-rhamnoside)
   UDP-L-rhamnose + Chrysin <-> UDP + Chrysin_7-rhamnoside + H  (cytosol)
   Genes: Q9LNE6

93. Flavone halogenase 1 (6-Chlorochrysin)
   Chrysin + Flavin adenine dinucleotide reduced + Chloride + O2 + H -> 6-Chlorochrysin + Flavin adenine dinucleotide oxidized + 2 H2O  (cytosol)
   Genes: Q0RGW0

94. Flavone halogenase 2 (8-Chlorochrysin)
   Chrysin + Flavin adenine dinucleotide reduced + Chloride + O2 + H -> 8-Chlorochrysin + Flavin adenine dinucleotide oxidized + 2 H2O  (cytosol)
   Genes: Q0RGW0

95. Flavone halogenase 3 (6,8-Dichlorochrysin)
   Chrysin + 2 Flavin adenine dinucleotide reduced + 2 Chloride + 2 O2 + 2 H -> 6,8-Dichlorochrysin + 2 Flavin adenine dinucleotide oxidized + 4 H2O  (cytosol)
   Genes: Q0RGW0

96. Flavone halogenase 4 (6-Bromochrysin)
   Chrysin + Flavin adenine dinucleotide reduced + Bromide + O2 + H -> 6-Bromochrysin + Flavin adenine dinucleotide oxidized + 2 H2O  (cytosol)
   Genes: Q0RGW0

97. Flavone halogenase 5 (8-Bromochrysin)
   Chrysin + Flavin adenine dinucleotide reduced + Bromide + O2 + H -> 8-Bromochrysin + Flavin adenine dinucleotide oxidized + 2 H2O  (cytosol)
   Genes: Q0RGW0

98. Flavone halogenase 7 (6,8-Dichloroluteolin)
   Chrysin + 2 Flavin adenine dinucleotide reduced + 2 Chloride + 2 O2 + 2 H -> 6,8-Dichloroluteolin + 2 Flavin adenine dinucleotide oxidized + 4 H2O  (cytosol)
   Genes: Q0RGW0

99. Flavonoid 5 Glucosyltransferase 9 (Pinocembrin_5-O-glucoside)
   UDPglucose + (2S)-pinocembrin <-> Pinocembrin_5-O-glucoside + UDP + H  (cytosol)
   Genes: D3THI6 or Q9SMG6

100. Flavanone 7 Glucosyltransferase 3 (Pinocembrin_7-O-glucoside)
   UDPglucose + (2S)-pinocembrin <-> Pinocembrin_7-O-glucoside + UDP + H  (cytosol)
   Genes: Q9SXF2 or Q65JC2 or Q9SMG6

101. Flavonoid dimethylallyltransferase 15 (8-Dimethylallyl_pinocembrin)
   Dimethylallyl_diphosphate + (2S)-pinocembrin -> 8-Dimethylallyl_pinocembrin + Diphosphate  (cytosol)
   Genes: U6BPY9

102. Flavonoid 7-O-methyltransferase 12 (Pinostrobin)
   S Adenosyl L methionine + (2S)-pinocembrin -> Pinostrobin + S Adenosyl L homocysteine  (cytosol)
   Genes: OM964910

103. Stilbene synthase 1 (Pinosylvin)
   Cinnamoyl_CoA + 3 Malonyl_CoA + 3 H -> Pinosylvin + 3 CO2 + 4 Coenzyme_A  (cytosol)
   Genes: Q9MBA9

104. Flavonoid dimethylallyltransferase 31 (Chiricanine_A)
   Dimethylallyl_diphosphate + Pinosylvin -> Chiricanine_A + Diphosphate  (cytosol)
   Genes: A0A2H4GDC8

105. Cinnamoyl-CoA oxidorreductase (4_Coumaroyl_CoA)
   Cinnamoyl_CoA + O2 + Nicotinamide adenine dinucleotide phosphate reduced + H -> 4 Coumaroyl CoA + Nicotinamide adenine dinucleotide phosphate + H2O  (cytosol)
   Genes: (P92994 and P16603) or (O81928 and P16603) or (Q04468 and P16603)

106. Spermidine hydroxycinnamoyl transferase (Tricoumaroyl_spermidine)
   3 4 Coumaroyl CoA + Spermidine -> Tricoumaroyl_spermidine + 3 Coenzyme_A + 3 H  (cytosol)
   Genes: O64470

107. Chalcone reductase (Isoliquiritigenin)
   4 Coumaroyl CoA + 3 Malonyl_CoA + Nicotinamide adenine dinucleotide phosphate reduced + 4 H -> Isoliquiritigenin + 3 CO2 + 4 Coenzyme_A + Nicotinamide adenine dinucleotide phosphate + H2O  (cytosol)
   Genes: Q40309

108. Chalcone isomerase 3 ((2S)-liquiritigenin)
   Isoliquiritigenin -> (2S)-liquiritigenin  (cytosol)
   Genes: P28013

109. Flavanone-3-dioxigenase 5 (Butin)
   (2S)-liquiritigenin + 2_Oxoglutarate + O2 -> Butin + Succinate + CO2  (cytosol)
   Genes: Q07353

110. Flavanone-3-dioxigenase 6 (Garbanzol)
   (2S)-liquiritigenin + 2_Oxoglutarate + O2 -> Garbanzol + Succinate + CO2  (cytosol)
   Genes: Q9S818

111. Flavonol synthase 5 (Resokaempferol)
   Garbanzol + 2_Oxoglutarate + O2 -> Resokaempferol + Succinate + CO2 + H2O + H  (cytosol)
   Genes: Q96330

112. Flavonoid 3'-monooxygenase 5 (Fisetin)
   Resokaempferol + Nicotinamide adenine dinucleotide phosphate reduced + H + O2 -> Fisetin + Nicotinamide adenine dinucleotide phosphate + H2O  (cytosol)
   Genes: (Q9SBQ9 and P16603) or (H3K0C7 and P16603)

113. Flavonol 3 Glucosyltransferase 4 (Fisetin-3-O-glucoside)
   UDPglucose + Fisetin <-> Fisetin_3-O-glucoside + UDP + H  (cytosol)
   Genes: Q9LFJ8 or Q9S9P6

114. Fisetin 3 Rhamnosyltransferase (Fisetin_3_O_rhamnoside)
   dTDP L rhamnose + Fisetin <-> dTDP + Fisetin_3-O-rhamnoside  (cytosol)
   Genes: Q9S9P6

115. Quercetin 3  Rhamnosyltransferase (Quercetin-3-O-rhamnoside)
   dTDP L rhamnose + Quercetin <-> dTDP + Quercetin_3-O-rhamnoside + H  (cytosol)
   Genes: Q9S9P6

116. Kaempferol 3 Rhamnosyltransferase (Kaempferol-3-O-alpha-L-rhamnopyranoside)
   dTDP L rhamnose + Kaempferol <-> dTDP + Kaempferol-3-O-alpha-L-rhamnopyranoside + H  (cytosol)
   Genes: Q9S9P6

117. Quercetin 3 Allosyltransferase (3-O-allosyl-quercetin)
   dTDP-6-deoxy-alpha-D-allose + Quercetin <-> dTDP + 3-O-allosyl_quercetin + H  (cytosol)
   Genes: Q9S9P6

118. Myricetin 3 Rhamnosyltransferase (Myricetin_3_rhamnoside)
   dTDP L rhamnose + Myricetin <-> dTDP + Myricetin_3-rhamnoside  (cytosol)
   Genes: Q9S9P6

119. Quercetin 3 Aminodeoxysugar transferase 1 (Quercetin_3-O-(4-amino-4,6-dideoxy-alpha-D-galactose))
   dTDP-4-amino-4,6-dideoxy-alpha-D-galactose + Quercetin <-> dTDP + Quercetin_3-O-(4-amino-4,6-dideoxy-alpha-D-galactose) + H  (cytosol)
   Genes: Q9S9P6

120. Quercetin 3 Aminodeoxysugar transferase 2 (Quercetin_3-O-(3-amino-3,6-dideoxy-alpha-D-galactopyranose))
   dTDP-3-amino-3,6-dideoxy-alpha-D-galactopyranose + Quercetin <-> dTDP + Quercetin_3-O-(3-amino-3,6-dideoxy-alpha-D-galactopyranose) + H  (cytosol)
   Genes: Q9S9P6

121. Kaempferol 3 Aminodeoxysugar transferase 1 (Kaempferol_3-O-(4-amino-4,6-dideoxy-alpha-D-galactose))
   dTDP-4-amino-4,6-dideoxy-alpha-D-galactose + Kaempferol <-> dTDP + Kaempferol_3-O-(4-amino-4,6-dideoxy-alpha-D-galactose) + H  (cytosol)
   Genes: Q9S9P6

122. Kaempferol 3 Aminodeoxysugar transferase 2 (Kaempferol_3-O-(3-amino-3,6-dideoxy-alpha-D-galactopyranose))
   dTDP-3-amino-3,6-dideoxy-alpha-D-galactopyranose + Kaempferol <-> dTDP + Kaempferol_3-O-(3-amino-3,6-dideoxy-alpha-D-galactopyranose) + H  (cytosol)
   Genes: Q9S9P6

123. Flavonol 7 Rhamnosyltransferase 4 (Kaempferol_3,7-dirhamnoside)
   UDP-L-rhamnose + Kaempferol-3-O-alpha-L-rhamnopyranoside <-> UDP + Kaempferol_3,7-dirhamnoside  (cytosol)
   Genes: A0A2Z2PBJ1

124. Flavonol 7 Rhamnosyltransferase 1 (Quercetin_3,7-dirhamnoside)
   UDP-L-rhamnose + Quercetin_3-O-rhamnoside <-> UDP + Quercetin_3,7-dirhamnoside + H  (cytosol)
   Genes: Q9LNE6

125. Flavonol 7 Glucosyltransferase 5 (Fisetin_7-O-glucoside)
   UDPglucose + Fisetin <-> Fisetin_7-O-glucoside + UDP + H  (cytosol)
   Genes: Q9SXF2 or Q65JC2 or Q9SMG6

126. Flavonol 4'-O-Glucosyltransferase 1 (Fisetin_4'-O-glucoside)
   UDPglucose + Fisetin <-> Fisetin_4'-O-glucoside + UDP + H  (cytosol)
   Genes: Q65JC2

127. Flavonoid dimethylallyltransferase 27 (8-prenylfisetin)
   Dimethylallyl_diphosphate + Fisetin -> 8-prenylfisetin + Diphosphate  (cytosol)
   Genes: A0A6A5NNP7

128. Flavonol galactosyltransferase 4 (Fisetin_3-galactoside)
   UDPgalactose + Fisetin <-> Fisetin_3-galactoside + UDP + H  (cytosol)
   Genes: Q9SBQ8

129. Flavonol halogenase 2 (Chlorofisetin)
   Fisetin + Flavin adenine dinucleotide reduced + Chloride + O2 + H -> Chlorofisetin + Flavin adenine dinucleotide oxidized + 2 H2O  (cytosol)
   Genes: Q0RGW0

130. Flavone-6-hydroxylase 1 (6,7,4'-trihydroxyflavanone)
   (2S)-liquiritigenin + Nicotinamide adenine dinucleotide phosphate reduced + H + O2 -> 6,7,4'-trihydroxyflavanone + Nicotinamide adenine dinucleotide phosphate + H2O  (cytosol)
   Genes: O81971 and P16603

131. Isoflavone synthase 2 (2,6,7,4'-tetrahydroxyisoflavanone)
   6,7,4'-trihydroxyflavanone + Nicotinamide adenine dinucleotide phosphate reduced + H + O2 -> 2,6,7,4'-tetrahydroxyisoflavanone + Nicotinamide adenine dinucleotide phosphate + H2O  (cytosol)
   Genes: (A0A2K3L870 and P16603) or (Q9SXS3 and P16603) or (Q9M6D6 and P16603)

132. Tetrahydrodaidzein reductase 1 (2,6,7,4'-tetrahydroxyisoflavanone)
   6,7,4'-trihydroxyflavanone -> 2,6,7,4'-tetrahydroxyisoflavanone + H2O  (cytosol)
   Genes: E7FL40

133. Isoflavone synthase 3 (2,4',7-trihydroxyisoflavanone)
   (2S)-liquiritigenin + Nicotinamide adenine dinucleotide phosphate reduced + H + O2 -> 2,4',7-trihydroxyisoflavanone + Nicotinamide adenine dinucleotide phosphate + H2O  (cytosol)
   Genes: (A0A2K3L870 and P16603) or (Q9SXS3 and P16603) or (Q9M6D6 and P16603)